One subsystem of SRR9222488.asm1 (Gibbons-Lab/2021_microbiome_course_data), a genome-scale metabolic model of an organism or community that the file does not name: 3 reactions and 1 gene.
The model file names no subsystems; reactions are grouped by the subsystem or pathway that their identifiers have in BiGG, VMH, KEGG or MetaCyc, so a group may be only a fragment of its pathway.

1. Thiamin phosphatase, EC 3.1.3.2
   H2O + Thiamin monophosphate → Phosphate + Thiamin  (cytosol)

2. Thiamine diphosphokinase, EC 2.7.6.2
   ATP + Thiamin → AMP + H+ + Thiamine diphosphate  (cytosol)
   Genes: k79_82_7

3. Thiaminase, EC 3.5.99.2
   H2O + Thiamin → 4-Amino-5-hydroxymethyl-2-methylpyrimidine + 4-Methyl-5-(2-hydroxyethyl)-thiazole + H+  (cytosol)

Subsystem: Thiamine metabolism